Nucleotides and nucleic acids in an organism or community that the file does not name
Subsystem of NT5051 (franciscozorrilla/melanie_screen_GEMs), a genome-scale metabolic model of an organism or community that the file does not name. It holds 5 reactions and 1 gene.
The model file names no subsystems; reactions are grouped by the subsystem or pathway that their identifiers have in BiGG, VMH, KEGG or MetaCyc, so a group may be only a fragment of its pathway.

1. 3  nucleotidase  3  AMP, EC 3.1.3.6
   H2O + 3'-AMP => Adenosine + Phosphate  (cytosol)
   Genes: NZ_JAHOKL010000004_1_84

2. 3  nucleotidase  3  UMP, EC 3.1.3.6
   H2O + 3'-UMP => Phosphate + Uridine  (cytosol)
   Genes: NZ_JAHOKL010000004_1_84

3. 3  nucleotidase  3  cMP, EC 3.1.3.6
   H2O + 3'-cmp => Cytidine + Phosphate  (cytosol)
   Genes: NZ_JAHOKL010000004_1_84

4. 3  nucleotidase  guanosine 3  phosphate, EC 3.1.3.6
   H2O + 3'-GMP => Guanosine + Phosphate  (cytosol)
   Genes: NZ_JAHOKL010000004_1_84

5. Uricase, EC 1.7.3.3
   2 H2O + O2 + Urate => Allantoin + CO2 + Hydrogen peroxide  (cytosol)